Cysteine and methionine metabolism in Gardnerella vaginalis
Subsystem of 2702.181 (emmamglass/bacterialvaginosis_interactions), a genome-scale metabolic model of Gardnerella vaginalis. It holds 19 reactions and 16 genes.
The model file names no subsystems; reactions are grouped by the subsystem or pathway that their identifiers have in BiGG, VMH, KEGG or MetaCyc, so a group may be only a fragment of its pathway.
Identifiers like gva:HMPREF0424_0569 are KEGG genes, often of other species, which seem to stand in for this genome's matching genes.

1. L-Serine hydro-lyase (deaminating), EC 4.3.1.17
   L-Serine ⇌ Dehydroalanine + H2O  (cytosol)
   Genes: gva:HMPREF0424_0569

2. 3-Mercaptolactate:NAD+ oxidoreductase, EC 1.1.1.27
   3-Mercaptolactate + NAD ⇌ NADH + H+ + Mercaptopyruvate  (cytosol)
   Genes: gva:HMPREF0424_0663

3. CGT, EC 2.6.1.1, 2.6.1.3
   Mercaptopyruvate + L-Glutamate ⇌ L-Cysteine + 2-Oxoglutarate  (cytosol)
   Genes: gva:HMPREF0424_1220

4. L-Cysteate:2-oxoglutarate aminotransferase, EC 2.6.1.1
   L-Cysteate + 2-Oxoglutarate ⇌ 3-Sulfopyruvate + L-Glutamate  (cytosol)
   Genes: gva:HMPREF0424_1220

5. 3-Sulfino-L-Alanine:2-Oxoglutarate Aminotransferase, EC 2.6.1.1
   3-Sulfinoalanine + 2-Oxoglutarate ⇌ 3-Sulfinopyruvate + L-Glutamate  (cytosol)
   Genes: gva:HMPREF0424_1220

6. (R)-2-hydroxyacid:NAD+ oxidoreductase, EC 1.1.1.272, 1.1.1.337
   (2R)-3-Sulfolactate + NAD ⇌ NADH + H+ + 3-Sulfopyruvate  (cytosol)
   Genes: gva:HMPREF0424_0584

7. L-Cysteine:Nad+ Oxidoreductase, EC 1.8.1.6
   NAD + 2 L-Cysteine ⇌ L-Cystine + NADH + H+  (cytosol)

8. 5'-methylthioadenosine nucleosidase, EC 3.2.2.16, 3.2.2.9
   5-Methylthioadenosine + H2O ⇌ 5-Methylthio-D-ribose + Adenine  (cytosol)
   Genes: gva:HMPREF0424_0220

9. S-Adenosyl-L-homocysteine homocysteinylribohydrolase, EC 3.2.2.9
   H2O + S-Adenosyl-homocysteine ⇌ S-Ribosylhomocysteine + Adenine  (cytosol)
   Genes: gva:HMPREF0424_0220

10. S-(5-deoxy-D-ribos-5-yl)-L-homocysteine homocysteine-lyase[(4S)-4,5-dihydroxypentan-2,3-dione-forming], EC 4.4.1.21
   S-Ribosylhomocysteine → N-(3-Oxododecanoyl)homoserine lactone + Homocysteine  (cytosol)
   Genes: gva:HMPREF0424_1054

11. 5-Methyltetrahydropteroyltriglutamate---Homocysteine S-Methyltransferase, EC 2.1.1.14
   5-Methyltetrahydropteroyltri-L-glutamate + Homocysteine → Tetrahydropteroyltri-L-glutamate + L-Methionine  (cytosol)
   Genes: gva:HMPREF0424_0934

12. Methionine Adenosyltransferase, EC 2.5.1.6
   H2O + ATP + L-Methionine → Phosphate + PPi + S-Adenosyl-L-methionine + H+  (cytosol)
   Genes: geq:CG018_04705 or gva:HMPREF0424_0913

13. DNA (cytosine-5-)-methyltransferase, EC 2.1.1.37
   S-Adenosyl-L-methionine + DNA cytosine ⇌ S-Adenosyl-homocysteine + DNA 5-methylcytosine + H+  (cytosol)
   Genes: plh:VT85_23895 or cfc:CFLV_04935

14. 5-Methyltetrahydrofolate:L-homocysteine S-methyltransferase, EC 2.1.1.13
   5-Methyltetrahydrofolate + Homocysteine ⇌ L-Methionine + Tetrahydrofolate  (cytosol)

15. Homoserine O-Succinyltransferase, EC 2.3.1.46
   Succinyl-CoA + L-Homoserine → O-Succinyl-L-homoserine + CoA  (cytosol)
   Genes: gva:HMPREF0424_0141

16. Acetyl-CoA:L-homoserine O-acetyltransferase, EC 2.3.1.31
   Acetyl-CoA + L-Homoserine → CoA + O-Acetyl-L-homoserine  (cytosol)
   Genes: gva:HMPREF0424_0141

17. O-Acetyl-L-Homoserine:Hydrogen Sulfide S-(3-Amino-3-Carboxypropyl)Transferase, EC 2.5.1.49, 4.2.99.10
   O-Acetyl-L-homoserine + H2S → Acetate + Homocysteine  (cytosol)
   Genes: gva:HMPREF0424_0640

18. Serine Acetyltransferase, EC 2.3.1.30
   Acetyl-CoA + L-Serine ⇌ CoA + O-Acetyl-L-serine  (cytosol)
   Genes: gvg:HMPREF0421_21032

19. Cysteine Synthase, EC 2.5.1.47, 2.5.1.65
   H2S + O-Acetyl-L-serine → Acetate + L-Cysteine  (cytosol)
   Genes: gvg:HMPREF0421_21031 or pfla:Pflav_073950

Genes: plh:VT85_23895, cfc:CFLV_04935, gva:HMPREF0424_1220, gva:HMPREF0424_0569, gvg:HMPREF0421_21031, pfla:Pflav_073950, gva:HMPREF0424_0663, gva:HMPREF0424_0584, gva:HMPREF0424_0220, geq:CG018_04705, gva:HMPREF0424_0913, gva:HMPREF0424_1054, gva:HMPREF0424_0934, gva:HMPREF0424_0640, gva:HMPREF0424_0141, gvg:HMPREF0421_21032